Pathway: Propanoate metabolism - Afipia carboxidovorans OM5 (Mississippi)
KEGG pathway oca00640
Organism: Afipia carboxidovorans OM5 (Mississippi) (Prokaryotes > Bacteria > Alphaproteobacteria > Afipia)
Projected from a reference pathway through KEGG orthologs, so not all of it need apply to this organism.
Class: Metabolism > Carbohydrate metabolism

Reactions:
  Propenoyl-CoA <=> 3-Hydroxypropionyl-CoA. 3-Hydroxypropionyl-CoA <=> Propenoyl-CoA + H2O (R03045, EC 4.2.1.17). Catalysed by 3-hydroxyacyl-CoA dehydrogenase / enoyl-CoA hydratase / 3-hydroxybutyryl-CoA epimerase: OCAR_5223.
  3-Oxopropanoate => Acetyl-CoA. 3-Oxopropanoate + CoA + NAD+ <=> Acetyl-CoA + CO2 + NADH + H+ (R00705, EC 1.2.1.18, 1.2.1.27). Catalysed by malonate-semialdehyde dehydrogenase (acetylating) / methylmalonate-semialdehyde dehydrogenase: mmsA (OCAR_6889), mmsA (OCAR_7504).
  3-Oxopropanoate => Acetyl-CoA. 3-Oxopropanoate + CoA + NADP+ <=> Acetyl-CoA + CO2 + NADPH + H+ (R00706, EC 1.2.1.18). Catalysed by malonate-semialdehyde dehydrogenase (acetylating) / methylmalonate-semialdehyde dehydrogenase: mmsA.
  (S)-Methylmalonyl-CoA <=> (R)-Methylmalonyl-CoA. (R)-Methylmalonyl-CoA <=> (S)-Methylmalonyl-CoA (R02765, EC 5.1.99.1). Catalysed by methylmalonyl-CoA/ethylmalonyl-CoA epimerase: mce (OCAR_5939).
  Oxaloacetate + Propanoyl-CoA <=> 2-Methylcitrate. 2-Methylcitrate + CoA <=> Propanoyl-CoA + Oxaloacetate + H2O (R00931, EC 2.3.3.5). Catalysed by 2-methylcitrate synthase: OCAR_7075.
  2-Methylcitrate => (Z)-But-2-ene-1,2,3-tricarboxylate. 2-Methylcitrate <=> (Z)-But-2-ene-1,2,3-tricarboxylate + H2O (R04424, EC 4.2.1.79). Catalysed by 2-methylcitrate dehydratase: OCAR_7076.
  (2S,3R)-3-Hydroxybutane-1,2,3-tricarboxylate <=> Succinate. (2S,3R)-3-Hydroxybutane-1,2,3-tricarboxylate <=> Pyruvate + Succinate (R00409, EC 4.1.3.30). Catalysed by methylisocitrate lyase: prpB (OCAR_7074).
  Propanoyl-CoA <=> Propionyladenylate. Propionyladenylate + CoA <=> AMP + Propanoyl-CoA (R00926, EC 6.2.1.1, 6.2.1.17). Catalysed by acetyl-CoA synthetase: acsA (OCAR_4330); propionyl-CoA synthetase: OCAR_7336.
  Propionyladenylate <=> Propanoate. ATP + Propanoate <=> Diphosphate + Propionyladenylate (R01354, EC 6.2.1.1, 6.2.1.17). Catalysed by acetyl-CoA synthetase: acsA; propionyl-CoA synthetase: OCAR_7336.
  Propanoate <=> Propanoyl-CoA. ATP + Propanoate + CoA <=> ADP + Orthophosphate + Propanoyl-CoA (R00920, EC 6.2.1.13). Catalysed by acetate---CoA ligase (ADP-forming): OCAR_7352.
  Propanoyl phosphate <=> Propanoyl-CoA. Propanoyl-CoA + Orthophosphate <=> Propanoyl phosphate + CoA (R00921, EC 2.3.1.8). Catalysed by phosphate acetyltransferase: OCAR_6746, OCAR_4864.
  Enzyme N6-(dihydrolipoyl)lysine => Enzyme N6-(lipoyl)lysine. Enzyme N6-(dihydrolipoyl)lysine + NAD+ <=> Enzyme N6-(lipoyl)lysine + NADH + H+ (R07618, EC 1.8.1.4). Catalysed by dihydrolipoyl dehydrogenase: lpdA (OCAR_6281), lpdA (OCAR_4585).
  Propanoate <=> Propanoyl phosphate. ATP + Propanoate <=> ADP + Propanoyl phosphate (R01353, EC 2.7.2.1). Catalysed by acetate kinase: ackA (OCAR_4865).
  Propenoyl-CoA => Propanoyl-CoA. Propanoyl-CoA + NADP+ <=> Propenoyl-CoA + NADPH + H+ (R00919, EC 1.3.1.-). Catalysed by acrylyl-CoA reductase (NADPH): OCAR_6940.
  3-Oxopropanoate <=> beta-Alanine. L-Alanine + 3-Oxopropanoate <=> Pyruvate + beta-Alanine (R00907, EC 2.6.1.18). Catalysed by beta-alanine--pyruvate transaminase: OCAR_7226.
  Acetyl-CoA => Malonyl-CoA. ATP + Acetyl-CoA + HCO3- <=> ADP + Orthophosphate + Malonyl-CoA (R00742, EC 6.4.1.2). Catalysed by acetyl-CoA carboxylase, biotin carboxylase subunit: accC (OCAR_5979); acetyl-CoA carboxylase carboxyl transferase subunit alpha: accA (OCAR_4079); acetyl-CoA carboxylase carboxyl transferase subunit beta: accD (OCAR_4479); acetyl-CoA carboxylase biotin carboxyl carrier protein: accB (OCAR_5980).
  Malonyl-CoA => Acetyl-CoA. Malonyl-CoA <=> Acetyl-CoA + CO2 (R00233, EC 4.1.1.9). Catalysed by malonyl-CoA decarboxylase: OCAR_4530, OCAR_6806.
  (S)-Methylmalonate semialdehyde => Propanoyl-CoA. (S)-Methylmalonate semialdehyde + CoA + NAD+ <=> Propanoyl-CoA + CO2 + NADH + H+ (R00935, EC 1.2.1.27). Catalysed by malonate-semialdehyde dehydrogenase (acetylating) / methylmalonate-semialdehyde dehydrogenase: mmsA.
  Succinate <=> Succinyl-CoA. ATP + Succinate + CoA <=> ADP + Orthophosphate + Succinyl-CoA (R00405, EC 6.2.1.5). Catalysed by succinyl-CoA synthetase alpha subunit: sucD (OCAR_6736), OCAR_6555, sucD (OCAR_6565); succinyl-CoA synthetase beta subunit: OCAR_6737, OCAR_6554, OCAR_6566.

Modules complete in this genome:
  Methylcitrate cycle (M00982)
